# Vibrio cholerae infection - Pseudomonas sp. W03
KEGG pathway pswo05110
Organism: Pseudomonas sp. W03 (Prokaryotes > Bacteria > other Gammaproteobacteria > Pseudomonas)
Derived from the reference map by orthology, which does not show that the pathway is active here.
Class: Human Diseases > Infectious disease: bacterial

## Genes
  SD196_22825: zonular occludens toxin domain-containing protein [K10954]
